KBase model GCF_000008325.1: Exchange and demand reactions
Organism: Methylococcus capsulatus str. Bath
36 reactions.

Boundary reactions, extracellular space, leaves the system: Arsenate; CO2; Glycerol-3-phosphate; Nitrate; Hg2+; Nitrite; Spermidine; H2S2O3; Cd2+; Arsenite; Cbl; PPi; Putrescine; Pb; L-Proline.
Boundary reactions, extracellular space, both ways: Fe2+; Co2+; Mg; Zn2+; Mn2+; Cl-; fe3; D-Glucose; NH3; Na+; Phosphate; Ca2+; K+; O2; H+; H2O; Cu2+; Sulfate.
Boundary reactions, cytosol, leaves the system: glycogen(n-1); S-Adenosyl-4-methylthio-2-oxobutanoate; Biomass.